GintestinalisAssemblageADH (maureencarey/paradigm): Oxidative Phosphorylation
Organism: an organism or community that the file does not name
3 reactions and 4 genes.
The model file names no subsystems; reactions are grouped by the subsystem or pathway that their identifiers have in BiGG, VMH, KEGG or MetaCyc, so a group may be only a fragment of its pathway.

- H+ + Nicotinamide adenine dinucleotide phosphate - reduced + Oxidized thioredoxin → Nicotinamide adenine dinucleotide phosphate + Reduced thioredoxin in the cytosol. Thioredoxin reductase (NADPH) (EC 1.6.4.5, 1.8.1.9), encoded by DHA2_9827-t26_1-p1.
- ATP [cytosol] + Calcium [extracellular space] + H2O [cytosol] → ADP [cytosol] + Calcium [cytosol] + H+ [cytosol] + Phosphate [cytosol]. Calcium transport via ABC system (EC 3.6.3.8), encoded by DHA2_32658-t26_1-p1.
- ADP [cytosol] + 4 H+ [extracellular space] + Phosphate [cytosol] → ATP [cytosol] + H2O [cytosol] + 3 H+ [cytosol]. ATP synthase (four protons for one ATP) (EC 3.6.3.14), encoded by (DHA2_12216-t26_1-p1 and DHA2_7532-t26_1-p1) or DHA2_12216-t26_1-p1.